L-glutamate degradation II in an organism or community that the file does not name
Subsystem of filtered-Reactions.tbl (DriesClose/Validation-PaRMMoSaHN), a genome-scale metabolic model of an organism or community that the file does not name. It holds 8 reactions and 2 genes.

1. L-Aspartate:2-oxoglutarate aminotransferase, EC 2.6.1.1
   2-Oxoglutarate + L-Aspartate <-> L-Glutamate + Oxaloacetate  (cytosol)
   Genes: KMAKEL_08250

2. L-Phenylalanine:2-oxoglutarate aminotransferase, EC 2.6.1.1, 2.6.1.57, 2.6.1.27
   2-Oxoglutarate + L-Phenylalanine <-> L-Glutamate + Phenylpyruvate  (cytosol)
   Genes: KMAKEL_08250

3. L-Tyrosine:2-oxoglutarate aminotransferase, EC 2.6.1.1
   2-Oxoglutarate + L-Tyrosine <-> L-Glutamate + p-hydroxyphenylpyruvate  (cytosol)
   Genes: KMAKEL_08250

4. L-Cysteine:2-oxoglutarate aminotransferase, EC 2.6.1.1
   2-Oxoglutarate + L-Cysteine <-> L-Glutamate + Mercaptopyruvate  (cytosol)
   Genes: KMAKEL_08250

5. L-Cysteate:2-oxoglutarate aminotransferase, EC 2.6.1.1
   2-Oxoglutarate + L-Cysteate <-> L-Glutamate + 3-Sulfopyruvate  (cytosol)
   Genes: KMAKEL_08250

6. 3-Sulfino-L-alanine:2-oxoglutarate aminotransferase, EC 2.6.1.1
   2-Oxoglutarate + 3-Sulfinoalanine <-> L-Glutamate + 3-Sulfinopyruvate  (cytosol)
   Genes: KMAKEL_08250

7. L-erythro-4-Hydroxyglutamate:2-oxoglutarate aminotransferase, EC 2.6.1.1
   2-Oxoglutarate + (2S,4R)-2-amino-4-hydroxypentanedioate <-> L-Glutamate + (2R)-2-hydroxy-4-oxopentanedioate  (cytosol)
   Genes: KMAKEL_08250

8. L-Aspartate ammonia-lyase, EC 4.3.1.1
   L-Aspartate -> NH3 + Fumarate  (cytosol)
   Genes: KMAKEL_05965

Genes: KMAKEL_08250, KMAKEL_05965